One subsystem of bin32.mdl (vicru93/Community-scale-metabolic-modelling-in-AD), a genome-scale metabolic model of an organism or community that the file does not name: 3 reactions and 2 genes.
The model file names no subsystems; reactions are grouped by the subsystem or pathway that their identifiers have in BiGG, VMH, KEGG or MetaCyc, so a group may be only a fragment of its pathway.

1. acyl-[acyl-carrier-protein] synthetase  (n-C16:1), EC 6.2.1.20
   ATP + ACP + hexadecenoate → PPi + AMP + 2 H+ + Hexadecenoyl-ACP  (cytosol)
   Genes: bin32.fa_assembly.RAST.CDS.149 and bin32.fa_assembly.RAST.CDS.149_mRNA

2. laurate-[acyl-carrier-protein] ligase, EC 6.2.1.20
   ATP + ddca + ACP → PPi + AMP + H+ + Dodecanoyl-ACP  (cytosol)
   Genes: bin32.fa_assembly.RAST.CDS.149 and bin32.fa_assembly.RAST.CDS.149_mRNA

3. acyl-[acyl-carrier-protein] synthetase  (n-C14:1), EC 6.2.1.20
   ATP + ACP + tetradecenoate → PPi + AMP + 2 H+ + Tetradecenoyl-ACP  (cytosol)
   Genes: bin32.fa_assembly.RAST.CDS.149 and bin32.fa_assembly.RAST.CDS.149_mRNA

Subsystem: Cell Envelope Biosynthesis